KBase model GCF_000017265.1: Glycerophospholipid metabolism
Organism: Phenylobacterium zucineum HLK1
78 reactions and 10 genes.
The model file names no subsystems; reactions are grouped by the subsystem or pathway that their identifiers have in BiGG, VMH, KEGG or MetaCyc, so a group may be only a fragment of its pathway.

1. Lysophospholipase L1 (2-acylglycerophosphoethanolamine, n-C16:1) (periplasm) (rxn08807_c0), EC 3.1.1.5
   H2O + 1-Acyl-sn-glycero-3-phosphoethanolamine hexadec-9-enoyl <-> H+ + Glycerophosphoethanolamine + hexadecenoate  (cytosol)
   Genes: PHZ_RS04885

2. Lysophospholipase L2 (2-acylglycerophosphoethanolamine, n-C12:0) (rxn08838_c0), EC 3.1.1.5
   H2O + 2-Acyl-sn-glycero-3-phosphoethanolamine dodecanoyl <-> H+ + Glycerophosphoethanolamine + ddca  (cytosol)
   Genes: PHZ_RS04885

3. Lysophospholipase L1 (2-acylglycerophosphoethanolamine, n-C18:1) (periplasm) (rxn08809_c0), EC 3.1.1.5
   H2O + L-2-Lysophosphatidylethanolamine <-> H+ + Glycerophosphoethanolamine + octadecenoate  (cytosol)
   Genes: PHZ_RS04885

4. Lysophospholipase L2 (2-acylglycerophosphoethanolamine, n-C16:0) (rxn08841_c0), EC 3.1.1.5
   H2O + 2-Acyl-sn-glycero-3-phosphoethanolamine (n-C16:0) <-> H+ + Palmitate + Glycerophosphoethanolamine  (cytosol)
   Genes: PHZ_RS04885

5. Lysophospholipase L1 (2-acylglycerophosphotidate, n-C16:0) (periplasm) (rxn08799_c0), EC 3.1.1.5
   H2O + 1-hexadecanoyl-sn-glycerol 3-phosphate <-> 2 H+ + Glycerol-3-phosphate + Palmitate  (cytosol)
   Genes: PHZ_RS04885

6. Lysophospholipase L2 (2-acylglycerophosphotidate, n-C12:0) (rxn08817_c0), EC 3.1.1.5
   H2O + 2-dodecanoyl-sn-glycerol 3-phosphate <-> 2 H+ + Glycerol-3-phosphate + ddca  (cytosol)
   Genes: PHZ_RS04885

7. Lysophospholipase L1 (2-acylglycerophosphotidate, n-C12:0) (periplasm) (rxn08796_c0), EC 3.1.1.5
   H2O + 1-dodecanoyl-sn-glycerol 3-phosphate <-> H+ + Glycerol-3-phosphate + ddca  (cytosol)
   Genes: PHZ_RS04885

8. Lysophospholipase L2 (2-acylglycerophosphotidate, n-C18:1) (rxn08823_c0), EC 3.1.1.5
   H2O + 2-octadec-11-enoyl-sn-glycerol 3-phosphate <-> 2 H+ + Glycerol-3-phosphate + octadecenoate  (cytosol)
   Genes: PHZ_RS04885

9. Lysophospholipase L1 (2-acylglycerophosphotidate, n-C18:1) (periplasm) (rxn08802_c0), EC 3.1.1.5
   H2O + 1-octadec-11-enoyl-sn-glycerol 3-phosphate <-> 2 H+ + Glycerol-3-phosphate + octadecenoate  (cytosol)
   Genes: PHZ_RS04885

10. sn-Glycerol-3-phosphate:NADP+ 2-oxidoreductase (rxn00612_c0), EC 1.1.1.94
   NADP + Glycerol-3-phosphate <-> NADPH + H+ + Glycerone-phosphate  (cytosol)
   Genes: PHZ_RS18855

11. sn-Glycerol-3-phosphate:NAD+ 2-oxidoreductase (rxn00611_c0), EC 1.1.1.8, 1.1.1.94
   NAD + Glycerol-3-phosphate <-> NADH + H+ + Glycerone-phosphate  (cytosol)
   Genes: PHZ_RS18855

12. glycerol-3-phosphate acyltransferase (C18:0) (rxn08551_c0), EC 2.3.1.15
   H+ + Glycerol-3-phosphate + Octadecanoyl-ACP -> ACP + 1-octadecanoyl-sn-glycerol 3-phosphate  (cytosol)
   Genes: PHZ_RS07265 and PHZ_RS09170

13. Lysophospholipase L1 (2-acylglycerophosphotidate, n-C18:0) (periplasm) (rxn08801_c0), EC 3.1.1.5
   H2O + 1-octadecanoyl-sn-glycerol 3-phosphate <-> H+ + Glycerol-3-phosphate + ocdca  (cytosol)
   Genes: PHZ_RS04885

14. Phosphatidylglycerol synthase (n-C16:0) (rxn09111_c0), EC 2.7.8.5
   Glycerol-3-phosphate + CDP-1,2-dihexadecanoylglycerol <-> CMP + Phosphatidylglycerophosphate dihexadecanoyl  (cytosol)
   Genes: PHZ_RS03240

15. Phosphatidylglycerol synthase (n-C18:1) (rxn09114_c0), EC 2.7.8.5
   Glycerol-3-phosphate + CDP-1,2-dioctadec-11-enoylglycerol <-> CMP + Phosphatidylglycerophosphate dioctadec-11-enoyl  (cytosol)
   Genes: PHZ_RS03240

16. Lysophospholipase L2 (2-acylglycerophosphotidate, n-C18:0) (rxn08822_c0), EC 3.1.1.5
   H2O + 2-octadecanoyl-sn-glycerol 3-phosphate <-> 2 H+ + Glycerol-3-phosphate + ocdca  (cytosol)
   Genes: PHZ_RS04885

17. Lysophospholipase L2 (2-acylglycerophosphotidate, n-C16:1) (rxn08821_c0), EC 3.1.1.5
   H2O + 2-hexadec-9-enoyl-sn-glycerol 3-phosphate <-> 2 H+ + Glycerol-3-phosphate + hexadecenoate  (cytosol)
   Genes: PHZ_RS04885

18. glycerol-3-phosphate acyltransferase (C12:0) (rxn08546_c0), EC 2.3.1.15
   Glycerol-3-phosphate + Dodecanoyl-ACP -> ACP + 1-dodecanoyl-sn-glycerol 3-phosphate  (cytosol)
   Genes: PHZ_RS07265 and PHZ_RS09170

19. 1-tetradecanoyl-sn-glycerol 3-phosphate O-acyltransferase (n-C12:0) (rxn08083_c0), EC 2.3.1.51
   H+ + Dodecanoyl-ACP + 1-dodecanoyl-sn-glycerol 3-phosphate -> ACP + 1,2-didodecanoyl-sn-glycerol 3-phosphate  (cytosol)
   Genes: PHZ_RS20605 and PHZ_RS03385

20. CDP-diacylglycerol synthetase (n-C12:0) (rxn08306_c0), EC 2.7.7.41
   CTP + 1,2-didodecanoyl-sn-glycerol 3-phosphate <-> PPi + H+ + CDP-1,2-didodecanoylglycerol  (cytosol)
   Genes: PHZ_RS09770

21. Phosphatidylglycerol synthase (n-C12:0) (rxn09108_c0), EC 2.7.8.5
   Glycerol-3-phosphate + CDP-1,2-didodecanoylglycerol <-> CMP + Phosphatidylglycerophosphate didodecanoyl  (cytosol)
   Genes: PHZ_RS03240

22. Phosphatidylglycerol synthase (n-C18:0) (rxn09113_c0), EC 2.7.8.5
   Glycerol-3-phosphate + CDP-1,2-dioctadecanoylglycerol <-> CMP + Phosphatidylglycerophosphate dioctadecanoyl  (cytosol)
   Genes: PHZ_RS03240

23. phosphatidylglycerol phosphate phosphatase (n-C18:0) (rxn09106_c0), EC 3.1.3.27
   H2O + Phosphatidylglycerophosphate dioctadecanoyl -> Phosphate + H+ + Phosphatidylglycerol dioctadecanoyl  (cytosol)

24. Lysophospholipase L2 (2-acylglycerophosphotidate, n-C16:0) (rxn08820_c0), EC 3.1.1.5
   H2O + 2-hexadecanoyl-sn-glycerol 3-phosphate <-> 2 H+ + Glycerol-3-phosphate + Palmitate  (cytosol)
   Genes: PHZ_RS04885

25. glycerol-3-phosphate acyltransferase (C14:0) (rxn08547_c0), EC 2.3.1.15
   Glycerol-3-phosphate + Myristoyl-ACP -> ACP + 1-tetradecanoyl-sn-glycerol 3-phosphate  (cytosol)
   Genes: PHZ_RS07265 and PHZ_RS09170

26. 1-tetradecanoyl-sn-glycerol 3-phosphate O-acyltransferase (n-C14:0) (rxn08084_c0), EC 2.3.1.51
   H+ + Myristoyl-ACP + 1-tetradecanoyl-sn-glycerol 3-phosphate -> ACP + 1,2-ditetradecanoyl-sn-glycerol 3-phosphate  (cytosol)
   Genes: PHZ_RS20605 and PHZ_RS03385

27. CDP-diacylglycerol synthetase (n-C14:0) (rxn08307_c0), EC 2.7.7.41
   CTP + 1,2-ditetradecanoyl-sn-glycerol 3-phosphate <-> PPi + H+ + CDP-1,2-ditetradecanoylglycerol  (cytosol)
   Genes: PHZ_RS09770

28. Phosphatidylglycerol synthase (n-C14:0) (rxn09109_c0), EC 2.7.8.5
   Glycerol-3-phosphate + CDP-1,2-ditetradecanoylglycerol <-> CMP + Phosphatidylglycerophosphate ditetradecanoyl  (cytosol)
   Genes: PHZ_RS03240

29. Lysophospholipase L1 (2-acylglycerophosphotidate, n-C14:0) (periplasm) (rxn08797_c0), EC 3.1.1.5
   H2O + 1-tetradecanoyl-sn-glycerol 3-phosphate <-> H+ + Glycerol-3-phosphate + Myristic acid  (cytosol)
   Genes: PHZ_RS04885

30. glycerol-3-phosphate acyltransferase (C18:1) (rxn08552_c0), EC 2.3.1.15
   2 H+ + Glycerol-3-phosphate + Octadecenoyl-ACP -> ACP + 1-octadec-11-enoyl-sn-glycerol 3-phosphate  (cytosol)
   Genes: PHZ_RS07265 and PHZ_RS09170

31. 1-octadec-7-enoyl-sn-glycerol 3-phosphate O-acyltransferase (n-C18:1) (rxn08089_c0), EC 2.3.1.51
   H+ + Octadecenoyl-ACP + 1-octadec-11-enoyl-sn-glycerol 3-phosphate -> ACP + 1,2-dioctadec-11-enoyl-sn-glycerol 3-phosphate  (cytosol)
   Genes: PHZ_RS20605 and PHZ_RS03385

32. CDP-diacylglycerol synthetase (n-C18:1) (rxn08312_c0), EC 2.7.7.41
   CTP + 1,2-dioctadec-11-enoyl-sn-glycerol 3-phosphate <-> PPi + H+ + CDP-1,2-dioctadec-11-enoylglycerol  (cytosol)
   Genes: PHZ_RS09770

33. Phosphatidylglycerol synthase (n-C14:1) (rxn09110_c0), EC 2.7.8.5
   Glycerol-3-phosphate + CDP-1,2-ditetradec-7-enoylglycerol <-> CMP + Phosphatidylglycerophosphate ditetradec-7-enoyl  (cytosol)
   Genes: PHZ_RS03240

34. Lysophospholipase L2 (2-acylglycerophosphotidate, n-C14:0) (rxn08818_c0), EC 3.1.1.5
   H2O + 2-tetradecanoyl-sn-glycerol 3-phosphate <-> 2 H+ + Glycerol-3-phosphate + Myristic acid  (cytosol)
   Genes: PHZ_RS04885

35. glycerol-3-phosphate acyltransferase (C14:1) (rxn08548_c0), EC 2.3.1.15
   2 H+ + Glycerol-3-phosphate + Tetradecenoyl-ACP -> ACP + 1-tetradec-7-enoyl-sn-glycerol 3-phosphate  (cytosol)
   Genes: PHZ_RS07265 and PHZ_RS09170

36. Lysophospholipase L1 (2-acylglycerophosphotidate, n-C14:1) (periplasm) (rxn08798_c0), EC 3.1.1.5
   H2O + 1-tetradec-7-enoyl-sn-glycerol 3-phosphate -> 2 H+ + Glycerol-3-phosphate + tetradecenoate  (cytosol)
   Genes: PHZ_RS04885

37. glycerol-3-phosphate acyltransferase (C16:1) (rxn08550_c0), EC 2.3.1.15
   2 H+ + Glycerol-3-phosphate + Hexadecenoyl-ACP -> ACP + 1-hexadec-9-enoyl-sn-glycerol 3-phosphate  (cytosol)
   Genes: PHZ_RS07265 and PHZ_RS09170

38. 1-hexadec-7-enoyl-sn-glycerol 3-phosphate O-acyltransferase (n-C16:1) (rxn08087_c0), EC 2.3.1.51
   H+ + Hexadecenoyl-ACP + 1-hexadec-9-enoyl-sn-glycerol 3-phosphate -> ACP + 1,2-dihexadec-9-enoyl-sn-glycerol 3-phosphate  (cytosol)
   Genes: PHZ_RS20605 and PHZ_RS03385

39. CDP-diacylglycerol synthetase (n-C16:1) (rxn08310_c0), EC 2.7.7.41
   CTP + 1,2-dihexadec-9-enoyl-sn-glycerol 3-phosphate <-> PPi + H+ + CDP-1,2-dihexadec-9-enoylglycerol  (cytosol)
   Genes: PHZ_RS09770

40. Phosphatidylglycerol synthase (n-C16:1) (rxn09112_c0), EC 2.7.8.5
   Glycerol-3-phosphate + CDP-1,2-dihexadec-9-enoylglycerol <-> CMP + Phosphatidylglycerophosphate dihexadec-9-enoyl  (cytosol)
   Genes: PHZ_RS03240

41. Lysophospholipase L1 (2-acylglycerophosphotidate, n-C16:1) (periplasm) (rxn08800_c0), EC 3.1.1.5
   H2O + 1-hexadec-9-enoyl-sn-glycerol 3-phosphate <-> 2 H+ + Glycerol-3-phosphate + hexadecenoate  (cytosol)
   Genes: PHZ_RS04885

42. glycerol-3-phosphate acyltransferase (C16:0) (rxn08549_c0), EC 2.3.1.15
   2 H+ + Glycerol-3-phosphate + Palmitoyl-ACP -> ACP + 1-hexadecanoyl-sn-glycerol 3-phosphate  (cytosol)
   Genes: PHZ_RS07265 and PHZ_RS09170

43. 1-hexadecanoyl-sn-glycerol 3-phosphate O-acyltransferase (n-C16:0) (rxn08086_c0), EC 2.3.1.51
   H+ + Palmitoyl-ACP + 1-hexadecanoyl-sn-glycerol 3-phosphate -> ACP + 1,2-dihexadecanoyl-sn-glycerol 3-phosphate  (cytosol)
   Genes: PHZ_RS20605 and PHZ_RS03385

44. CDP-diacylglycerol synthetase (n-C16:0) (rxn08309_c0), EC 2.7.7.41
   CTP + 1,2-dihexadecanoyl-sn-glycerol 3-phosphate <-> PPi + H+ + CDP-1,2-dihexadecanoylglycerol  (cytosol)
   Genes: PHZ_RS09770

45. Lysophospholipase L1 (2-acylglycerophosphoglycerol, n-C16:1) (periplasm) (rxn08814_c0), EC 3.1.1.5
   H2O + 1-Acyl-sn-glycero-3-phosphoglycerol hexadec-9-enoyl <-> H+ + Glycerophosphoglycerol + hexadecenoate  (cytosol)
   Genes: PHZ_RS04885

46. Glycerophosphodiester phosphodiesterase (Glycerophosphoglycerol) (rxn08669_c0), EC 3.1.4.46
   H2O + Glycerophosphoglycerol -> H+ + Glycerol-3-phosphate + Glycerol  (cytosol)
   Genes: PHZ_RS17745 and PHZ_RS07165

47. Lysophospholipase L2 (2-acylglycerophosphoglycerol, n-C12:0) (rxn08845_c0), EC 3.1.1.5
   H2O + 2-Acyl-sn-glycero-3-phosphoglycerol dodecanoyl <-> H+ + ddca + Glycerophosphoglycerol  (cytosol)
   Genes: PHZ_RS04885

48. Lysophospholipase L1 (2-acylglycerophosphoethanolamine, n-C12:0) (periplasm) (rxn08803_c0), EC 3.1.1.5
   H2O + 1-Acyl-sn-glycero-3-phosphoethanolamine dodecanoyl <-> H+ + Glycerophosphoethanolamine + ddca  (cytosol)
   Genes: PHZ_RS04885

49. Lysophospholipase L2 (2-acylglycerophosphoethanolamine, n-C18:1) (rxn08844_c0), EC 3.1.1.5
   H2O + 2-Acyl-sn-glycero-3-phosphoethanolamine octadec-11-enoyl <-> H+ + Glycerophosphoethanolamine + octadecenoate  (cytosol)
   Genes: PHZ_RS04885

50. Lysophospholipase L2 (2-acylglycerophosphoethanolamine, n-C14:0) (rxn08839_c0), EC 3.1.1.5
   H2O + 2-Acyl-sn-glycero-3-phosphoethanolamine tetradecanoyl <-> H+ + Glycerophosphoethanolamine + Myristic acid  (cytosol)
   Genes: PHZ_RS04885

51. Lysophospholipase L2 (2-acylglycerophosphoethanolamine, n-C18:0) (rxn08843_c0), EC 3.1.1.5
   H2O + 2-Acyl-sn-glycero-3-phosphoethanolamine (n-C18:0) <-> H+ + Glycerophosphoethanolamine + ocdca  (cytosol)
   Genes: PHZ_RS04885

52. Lysophospholipase L1 (2-acylglycerophosphoethanolamine, n-C14:0) (periplasm) (rxn08804_c0), EC 3.1.1.5
   H2O + 1-Acyl-sn-glycero-3-phosphoethanolamine tetradecanoyl <-> H+ + Glycerophosphoethanolamine + Myristic acid  (cytosol)
   Genes: PHZ_RS04885

53. sn-Glycero-3-phosphoethanolamine glycerophosphohydrolase (rxn01073_c0), EC 3.1.4.2, 3.1.4.46
   H2O + Glycerophosphoethanolamine -> H+ + Glycerol-3-phosphate + Aminoethanol  (cytosol)
   Genes: PHZ_RS17745 and PHZ_RS07165

54. Lysophospholipase L1 (2-acylglycerophosphoethanolamine, n-C16:0) (periplasm) (rxn08806_c0), EC 3.1.1.5
   H2O + 1-Acyl-sn-glycero-3-phosphoethanolamine hexadecanoyl <-> H+ + Palmitate + Glycerophosphoethanolamine  (cytosol)
   Genes: PHZ_RS04885

55. Lysophospholipase L1 (2-acylglycerophosphoglycerol, n-C16:0) (periplasm) (rxn08813_c0), EC 3.1.1.5
   H2O + 1-Acyl-sn-glycero-3-phosphoglycerol hexadecanoyl <-> H+ + Palmitate + Glycerophosphoglycerol  (cytosol)
   Genes: PHZ_RS04885

56. Lysophospholipase L2 (2-acylglycerophosphoglycerol, n-C16:0) (rxn08848_c0), EC 3.1.1.5
   H2O + 2-Acyl-sn-glycero-3-phosphoglycerol hexadecanoyl <-> H+ + Palmitate + Glycerophosphoglycerol  (cytosol)
   Genes: PHZ_RS04885

57. Lysophospholipase L1 (2-acylglycerophosphoglycerol, n-C18:0) (periplasm) (rxn08815_c0), EC 3.1.1.5
   H2O + 1-Acyl-sn-glycero-3-phosphoglycerol octadecanoyl <-> H+ + ocdca + Glycerophosphoglycerol  (cytosol)
   Genes: PHZ_RS04885

58. Lysophospholipase L2 (2-acylglycerophosphoglycerol, n-C18:0) (rxn08850_c0), EC 3.1.1.5
   H2O + 2-Acyl-sn-glycero-3-phosphoglycerol octadecanoyl <-> H+ + ocdca + Glycerophosphoglycerol  (cytosol)
   Genes: PHZ_RS04885

59. Lysophospholipase L1 (2-acylglycerophosphoglycerol, n-C14:1) (periplasm) (rxn08812_c0), EC 3.1.1.5
   H2O + 1-Acyl-sn-glycero-3-phosphoglycerol tetradec-7-enoyl <-> H+ + Glycerophosphoglycerol + tetradecenoate  (cytosol)
   Genes: PHZ_RS04885

60. Lysophospholipase L2 (2-acylglycerophosphoglycerol, n-C14:0) (rxn08846_c0), EC 3.1.1.5
   H2O + 2-Acyl-sn-glycero-3-phosphoglycerol tetradecanoyl <-> H+ + Glycerophosphoglycerol + Myristic acid  (cytosol)
   Genes: PHZ_RS04885

61. Lysophospholipase L2 (2-acylglycerophosphoglycerol, n-C18:1) (rxn08851_c0), EC 3.1.1.5
   H2O + 2-Acyl-sn-glycero-3-phosphoglycerol octadec-11-enoyl <-> H+ + Glycerophosphoglycerol + octadecenoate  (cytosol)
   Genes: PHZ_RS04885

62. Lysophospholipase L1 (2-acylglycerophosphoglycerol, n-C12:0) (periplasm) (rxn08810_c0), EC 3.1.1.5
   H2O + 1-Acyl-sn-glycero-3-phosphoglycerol dodecanoyl <-> H+ + ddca + Glycerophosphoglycerol  (cytosol)
   Genes: PHZ_RS04885

63. Lysophospholipase L1 (2-acylglycerophosphoglycerol, n-C14:0) (periplasm) (rxn08811_c0), EC 3.1.1.5
   H2O + 1-Acyl-sn-glycero-3-phosphoglycerol tetradecanoyl <-> H+ + Glycerophosphoglycerol + Myristic acid  (cytosol)
   Genes: PHZ_RS04885

64. Lysophospholipase L1 (2-acylglycerophosphoglycerol, n-C18:1) (periplasm) (rxn08816_c0), EC 3.1.1.5
   H2O + 1-Acyl-sn-glycero-3-phosphoglycerol octadec-11-enoyl <-> H+ + Glycerophosphoglycerol + octadecenoate  (cytosol)
   Genes: PHZ_RS04885

65. Lysophospholipase L2 (2-acylglycerophosphoglycerol, n-C16:1) (rxn08849_c0), EC 3.1.1.5
   H2O + 2-Acyl-sn-glycero-3-phosphoglycerol hexadec-9-enoyl <-> H+ + Glycerophosphoglycerol + hexadecenoate  (cytosol)
   Genes: PHZ_RS04885

66. Lysophospholipase L2 (2-acylglycerophosphoethanolamine, n-C16:1) (rxn08842_c0), EC 3.1.1.5
   H2O + 2-Acyl-sn-glycero-3-phosphoethanolamine hexadec-9-enoyl <-> H+ + Glycerophosphoethanolamine + hexadecenoate  (cytosol)
   Genes: PHZ_RS04885

67. Lysophospholipase L1 (2-acylglycerophosphoethanolamine, n-C14:1) (periplasm) (rxn08805_c0), EC 3.1.1.5
   H2O + 1-Acyl-sn-glycero-3-phosphoethanolamine tetradec-7-enoyl <-> H+ + Glycerophosphoethanolamine + tetradecenoate  (cytosol)
   Genes: PHZ_RS04885

68. 1-tetradec-7-enoyl-sn-glycerol 3-phosphate O-acyltransferase (n-C14:1) (rxn08085_c0), EC 2.3.1.51
   H+ + Tetradecenoyl-ACP + 1-tetradec-7-enoyl-sn-glycerol 3-phosphate -> ACP + 1,2-ditetradec-7-enoyl-sn-glycerol 3-phosphate  (cytosol)
   Genes: PHZ_RS20605 and PHZ_RS03385

69. CDP-diacylglycerol synthetase (n-C14:1) (rxn08308_c0), EC 2.7.7.41
   CTP + 1,2-ditetradec-7-enoyl-sn-glycerol 3-phosphate <-> PPi + H+ + CDP-1,2-ditetradec-7-enoylglycerol  (cytosol)
   Genes: PHZ_RS09770

70. 1-octadecanoyl-sn-glycerol 3-phosphate O-acyltransferase (n-C18:0) (rxn08088_c0), EC 2.3.1.51
   2 H+ + Octadecanoyl-ACP + 1-octadecanoyl-sn-glycerol 3-phosphate -> ACP + 1,2-dioctadecanoyl-sn-glycerol 3-phosphate  (cytosol)
   Genes: PHZ_RS20605 and PHZ_RS03385

71. CDP-diacylglycerol synthetase (n-C18:0) (rxn08311_c0), EC 2.7.7.41
   CTP + 1,2-dioctadecanoyl-sn-glycerol 3-phosphate <-> PPi + H+ + CDP-1,2-dioctadecanoylglycerol  (cytosol)
   Genes: PHZ_RS09770

72. Phosphatidylserine syntase (n-C18:0) (rxn09210_c0), EC 2.7.8.8
   L-Serine + CDP-1,2-dioctadecanoylglycerol -> CMP + 2 H+ + phosphatidylserine dioctadecanoyl  (cytosol)

73. Phosphatidylserine decarboxylase (n-C18:0) (rxn09202_c0), EC 4.1.1.65
   2 H+ + phosphatidylserine dioctadecanoyl -> CO2 + phosphatidylethanolamine dioctadecanoyl  (cytosol)

74. sn-Glycero-3-phosphocholine glycerophosphohydrolase (rxn00758_c0), EC 3.1.4.2, 3.1.4.46
   H2O + Glycerophosphocholine -> H+ + Glycerol-3-phosphate + Choline  (cytosol)
   Genes: PHZ_RS17745 and PHZ_RS07165

75. Lysophospholipase L2 (2-acylglycerophosphoglycerol, n-C14:1) (rxn08847_c0), EC 3.1.1.5
   H2O + 2-Acyl-sn-glycero-3-phosphoglycerol tetradec-7-enoyl -> H+ + Glycerophosphoglycerol + tetradecenoate  (cytosol)
   Genes: PHZ_RS04885

76. Lysophospholipase L2 (2-acylglycerophosphoethanolamine, n-C14:1) (rxn08840_c0), EC 3.1.1.5
   H2O + 2-Acyl-sn-glycero-3-phosphoethanolamine tetradec-7-enoyl -> H+ + Glycerophosphoethanolamine + tetradecenoate  (cytosol)
   Genes: PHZ_RS04885

77. Lysophospholipase L1 (2-acylglycerophosphoethanolamine, n-C18:0) (periplasm) (rxn08808_c0), EC 3.1.1.5
   H2O + H+ + L-2-Lysophosphatidylethanolamine -> Glycerophosphoethanolamine + ocdca  (cytosol)
   Genes: PHZ_RS04885

78. Lysophospholipase L2 (2-acylglycerophosphotidate, n-C14:1) (rxn08819_c0), EC 3.1.1.5
   H2O + 2-tetradec-7-enoyl-sn-glycerol 3-phosphate -> 2 H+ + Glycerol-3-phosphate + tetradecenoate  (cytosol)
   Genes: PHZ_RS04885